. (ModelSEED/MicrobiomeNotebooks): Glycine, serine and threonine metabolism
Organism: Streptococcus thermophilus
16 reactions and 21 genes.
The model file names no subsystems; reactions are grouped by the subsystem or pathway that their identifiers have in BiGG, VMH, KEGG or MetaCyc, so a group may be only a fragment of its pathway.

- ATP + L-Aspartate <=> ADP + 4-Phospho-L-aspartate in the cytosol. ATP:L-aspartate 4-phosphotransferase (EC 2.7.2.4), encoded by KJODLM_02470.
- NADPH + H+ + 4-Phospho-L-aspartate => NADP + Phosphate + L-Aspartate4-semialdehyde in the cytosol. L-Aspartate-4-semialdehyde:NADP+ oxidoreductase (phosphorylating) (EC 1.2.1.11), encoded by KJODLM_07620.
- NAD + L-Homoserine <=> NADH + H+ + L-Aspartate4-semialdehyde in the cytosol. L-Homoserine:NAD+ oxidoreductase (EC 1.1.1.3), encoded by KJODLM_03010.
- NADP + L-Homoserine <=> NADPH + H+ + L-Aspartate4-semialdehyde in the cytosol. L-Homoserine:NADP+ oxidoreductase (EC 1.1.1.3), encoded by KJODLM_03010.
- H2O + Glycine + 5-10-Methylenetetrahydrofolate <=> L-Serine + Tetrahydrofolate in the cytosol. 5,10-Methylenetetrahydrofolate:glycine hydroxymethyltransferase (EC 2.1.2.1), encoded by KJODLM_05035.
- L-Serine => NH3 + Pyruvate in the cytosol. L-serine ammonia-lyase (EC 4.2.1.13, 4.3.1.17, 4.3.1.19), encoded by KJODLM_01295.
- L-Serine + Indoleglycerol phosphate => H2O + L-Tryptophan + Glyceraldehyde3-phosphate in the cytosol. L-serine hydro-lyase [adding 1-C-(indol-3-yl)glycerol 3-phosphate; L-tryptophan and glyceraldehyde-3-phosphate-forming] (EC 4.2.1.20), encoded by KJODLM_09170 and KJODLM_09165.
- ATP + L-Homoserine => ADP + H+ + O-Phospho-L-homoserine in the cytosol. ATP:L-homoserine O-phosphotransferase (EC 2.7.1.39), encoded by KJODLM_03015.
- H2O + O-Phospho-L-homoserine => Phosphate + L-Threonine in the cytosol. O-phospho-L-homoserine phosphate-lyase (adding water;L-threonine-forming) (EC 4.2.3.1, 4.2.99.2), encoded by KJODLM_11025.
- L-Threonine => NH3 + 2-Oxobutyrate in the cytosol. L-threonine ammonia-lyase (2-oxobutanoate-forming) (EC 4.3.1.19), encoded by KJODLM_01295.
- H2O + phosphoserine => Phosphate + L-Serine in the cytosol. O-phospho-L-serine phosphohydrolase (EC 3.1.3.3), encoded by KJODLM_08805.
- NAD + Choline <=> NADH + H+ + Betaine aldehyde in the cytosol. choline dehydrogenase (EC 1.1.1.1), encoded by KJODLM_05745 or KJODLM_05750 or KJODLM_06005 or KJODLM_11030 or KJODLM_11035 or KJODLM_11040 or KJODLM_11045.
- 2-Oxoglutarate + phosphoserine <=> L-Glutamate + 3-Phosphonooxypyruvate in the cytosol. 3-Phosphoserine:2-oxoglutarate aminotransferase (EC 2.6.1.52), encoded by KJODLM_08860.
- NAD + 3-Phosphoglycerate <=> NADH + H+ + 3-Phosphonooxypyruvate in the cytosol. 3-Phospho-D-glycerate:NAD+ 2-oxidoreductase (EC 1.1.1.95), encoded by KJODLM_08850.
- ATP + Glycerate => ADP + H+ + 3-Phosphoglycerate in the cytosol. ATP:(R)-glycerate 3-phosphotransferase (EC 2.7.1.31), encoded by KJODLM_04085 or KJODLM_05630.
- H2O + 3-Phosphoglycerate => Phosphate + Glycerate in the cytosol. D-Glycerate-3-phosphate phosphohydrolase (EC 3.1.3.38), no gene assigned.